Generated by homology with MetaCyc database (JunGeng/Microbiota-D3): TCA cycle I (prokaryotic)
Organism: Streptococcus thermophilus JIM 8232
3 reactions and 2 genes.

1. citrate synthase, EC 2.3.3.16, 2.3.3.1
   acetyl-CoA + oxaloacetate + H2O → citrate + coenzyme A + H+  (system)
   Genes: WP_014621728.1

2. citrate hydro-lyase;citrate dehydratase;citrate hydro-lyase (cis-aconitate-forming);aconitase;aconitate hydratase;Cytoplasmic aconitate hydratase
   citrate ⇌ cis-aconitate + H2O  (system)
   Genes: WP_014621729.1

3. D-threo-isocitrate hydro-lyase (cis-aconitate-forming);aconitate hydratase;aconitase
   cis-aconitate + H2O ⇌ D-threo-isocitrate  (system)
   Genes: WP_014621729.1